A KEGG organism pathway
Organism: Microbacterium lushaniae (Prokaryotes > Bacteria > Actinomycetota > Microbacterium)
Projected from a reference pathway through KEGG orthologs, so not all of it need apply to this organism.

Reaction sequence 1 (genes listed for only part of it)
Step 1: Palmitoyl-CoA => trans-Hexadec-2-enoyl-CoA. Palmitoyl-CoA + FAD <=> trans-Hexadec-2-enoyl-CoA + FADH2 (R01279, EC 1.3.3.6, 1.3.8.7). Catalysed by acyl-CoA oxidase: F6J85_00870; acyl-CoA dehydrogenase: F6J85_00760.
Step 2: trans-Hexadec-2-enoyl-CoA <=> (S)-3-Hydroxyhexadecanoyl-CoA. (S)-3-Hydroxyhexadecanoyl-CoA <=> trans-Hexadec-2-enoyl-CoA + H2O (R04738, EC 4.2.1.17). Catalysed by enoyl-CoA hydratase: F6J85_15920.
Step 3: (S)-3-Hydroxyhexadecanoyl-CoA <=> 3-Oxopalmitoyl-CoA. Reaction R04737. No gene is listed for this step.
Step 4: 3-Oxopalmitoyl-CoA <=> Tetradecanoyl-CoA + Acetyl-CoA. Tetradecanoyl-CoA + Acetyl-CoA <=> CoA + 3-Oxopalmitoyl-CoA (R03991, EC 2.3.1.16). Catalysed by acetyl-CoA acyltransferase: F6J85_08710.
Step 5: Tetradecanoyl-CoA => trans-Tetradec-2-enoyl-CoA. Tetradecanoyl-CoA + FAD <=> trans-Tetradec-2-enoyl-CoA + FADH2 (R03990, EC 1.3.3.6, 1.3.8.7). Catalysed by acyl-CoA oxidase: F6J85_00870; acyl-CoA dehydrogenase: F6J85_00760.
Step 6: trans-Tetradec-2-enoyl-CoA <=> (S)-3-Hydroxytetradecanoyl-CoA. (S)-3-Hydroxytetradecanoyl-CoA <=> trans-Tetradec-2-enoyl-CoA + H2O (R04740, EC 4.2.1.17). Catalysed by enoyl-CoA hydratase: F6J85_15920.
Step 7: (S)-3-Hydroxytetradecanoyl-CoA <=> 3-Oxotetradecanoyl-CoA. Reaction R04739. No gene is listed for this step.
Step 8: 3-Oxotetradecanoyl-CoA <=> Lauroyl-CoA + Acetyl-CoA. Lauroyl-CoA + Acetyl-CoA <=> CoA + 3-Oxotetradecanoyl-CoA (R03858, EC 2.3.1.16). Catalysed by acetyl-CoA acyltransferase: F6J85_08710.
Step 9: Lauroyl-CoA => 2-trans-Dodecenoyl-CoA. Lauroyl-CoA + FAD <=> 2-trans-Dodecenoyl-CoA + FADH2 (R03857, EC 1.3.3.6, 1.3.8.7). Catalysed by acyl-CoA oxidase: F6J85_00870; acyl-CoA dehydrogenase: F6J85_00760.
Step 10: 2-trans-Dodecenoyl-CoA <=> (S)-3-Hydroxydodecanoyl-CoA. (S)-3-Hydroxydodecanoyl-CoA <=> 2-trans-Dodecenoyl-CoA + H2O (R04170, EC 4.2.1.17). Catalysed by enoyl-CoA hydratase: F6J85_15920.
Step 11: (S)-3-Hydroxydodecanoyl-CoA <=> 3-Oxododecanoyl-CoA. Reaction R04741. No gene is listed for this step.
Step 12: 3-Oxododecanoyl-CoA <=> Decanoyl-CoA + Acetyl-CoA. Decanoyl-CoA + Acetyl-CoA <=> CoA + 3-Oxododecanoyl-CoA (R04742, EC 2.3.1.16). Catalysed by acetyl-CoA acyltransferase: F6J85_08710.
Step 13: Decanoyl-CoA => trans-Dec-2-enoyl-CoA. Decanoyl-CoA + FAD <=> trans-Dec-2-enoyl-CoA + FADH2 (R04754, EC 1.3.3.6, 1.3.8.7). Catalysed by acyl-CoA oxidase: F6J85_00870; acyl-CoA dehydrogenase: F6J85_00760.
Step 14: trans-Dec-2-enoyl-CoA <=> (S)-Hydroxydecanoyl-CoA. (S)-Hydroxydecanoyl-CoA <=> trans-Dec-2-enoyl-CoA + H2O (R04744, EC 4.2.1.17). Catalysed by enoyl-CoA hydratase: F6J85_15920.
Step 15: (S)-Hydroxydecanoyl-CoA <=> 3-Oxodecanoyl-CoA. Reaction R04743. No gene is listed for this step.
Step 16: 3-Oxodecanoyl-CoA <=> Octanoyl-CoA + Acetyl-CoA. Octanoyl-CoA + Acetyl-CoA <=> CoA + 3-Oxodecanoyl-CoA (R03778, EC 2.3.1.16). Catalysed by acetyl-CoA acyltransferase: F6J85_08710.
Step 17: Octanoyl-CoA => trans-Oct-2-enoyl-CoA. Octanoyl-CoA + FAD <=> trans-Oct-2-enoyl-CoA + FADH2 (R03777, EC 1.3.3.6, 1.3.8.7). Catalysed by acyl-CoA oxidase: F6J85_00870; acyl-CoA dehydrogenase: F6J85_00760.
Step 18: trans-Oct-2-enoyl-CoA <=> (S)-3-Hydroxyoctanoyl-CoA. (S)-3-Hydroxyoctanoyl-CoA <=> trans-Oct-2-enoyl-CoA + H2O (R04746, EC 4.2.1.17). Catalysed by enoyl-CoA hydratase: F6J85_15920.
Step 19: (S)-3-Hydroxyoctanoyl-CoA <=> 3-Oxooctanoyl-CoA. Reaction R04745. No gene is listed for this step.
Step 20: 3-Oxooctanoyl-CoA <=> Hexanoyl-CoA + Acetyl-CoA. Hexanoyl-CoA + Acetyl-CoA <=> CoA + 3-Oxooctanoyl-CoA (R04747, EC 2.3.1.16). Catalysed by acetyl-CoA acyltransferase: F6J85_08710.
Step 21: Hexanoyl-CoA => trans-Hex-2-enoyl-CoA. Hexanoyl-CoA + FAD <=> trans-Hex-2-enoyl-CoA + FADH2 (R04751, EC 1.3.3.6, 1.3.8.7). Catalysed by acyl-CoA oxidase: F6J85_00870; acyl-CoA dehydrogenase: F6J85_00760.
Step 22: trans-Hex-2-enoyl-CoA <=> (S)-Hydroxyhexanoyl-CoA. (S)-Hydroxyhexanoyl-CoA <=> trans-Hex-2-enoyl-CoA + H2O (R04749, EC 4.2.1.17). Catalysed by enoyl-CoA hydratase: F6J85_15920.
Step 23: (S)-Hydroxyhexanoyl-CoA <=> 3-Oxohexanoyl-CoA. Reaction R04748. No gene is listed for this step.
Step 24: 3-Oxohexanoyl-CoA <=> Butanoyl-CoA + Acetyl-CoA. Acetyl-CoA + Butanoyl-CoA <=> CoA + 3-Oxohexanoyl-CoA (R01177, EC 2.3.1.16, 2.3.1.9). Catalysed by acetyl-CoA C-acetyltransferase: F6J85_14695, F6J85_15950; acetyl-CoA acyltransferase: F6J85_08710.
Step 25: Butanoyl-CoA <=> Crotonoyl-CoA. Butanoyl-CoA + FAD <=> FADH2 + Crotonoyl-CoA (R01175, EC 1.3.3.6, 1.3.8.7). Catalysed by acyl-CoA oxidase: F6J85_00870; acyl-CoA dehydrogenase: F6J85_00760.
Step 26: Crotonoyl-CoA <=> (S)-3-Hydroxybutanoyl-CoA. (S)-3-Hydroxybutanoyl-CoA <=> Crotonoyl-CoA + H2O (R03026, EC 4.2.1.17). Catalysed by enoyl-CoA hydratase: F6J85_15920.
Step 27: (S)-3-Hydroxybutanoyl-CoA <=> Acetoacetyl-CoA. Reaction R01975. No gene is listed for this step.
Step 28: Acetoacetyl-CoA <=> Acetyl-CoA. 2 Acetyl-CoA <=> CoA + Acetoacetyl-CoA (R00238, EC 2.3.1.16, 2.3.1.9). Catalysed by acetyl-CoA C-acetyltransferase: F6J85_14695, F6J85_15950; acetyl-CoA acyltransferase: F6J85_08710.

Reaction sequence 2 (genes listed for only part of it)
Step 1: Acetyl-CoA => Malonyl-CoA. ATP + Acetyl-CoA + HCO3- <=> ADP + Orthophosphate + Malonyl-CoA (R00742, EC 6.4.1.2). Catalysed by acetyl-CoA/propionyl-CoA/long-chain acyl-CoA carboxylase, biotin carboxylase, biotin carboxyl carrier protein: F6J85_04515.
Step 2: Malonyl-CoA => Malonyl-[acyl-carrier protein]. Malonyl-CoA + Acyl-carrier protein <=> CoA + Malonyl-[acyl-carrier protein] (R01626, EC 2.3.1.39). Catalysed by [acyl-carrier-protein] S-malonyltransferase: F6J85_09020.
Step 3: From the substrate of step 1: Acetyl-CoA => Acetyl-[acyl-carrier protein]. Reaction R01624. No gene is listed for this step.
Step 4: Acetyl-[acyl-carrier protein] + Malonyl-[acyl-carrier protein] => Acetoacetyl-[acp]. Acetyl-[acyl-carrier protein] + Malonyl-[acyl-carrier protein] <=> Acetoacetyl-[acp] + CO2 + Acyl-carrier protein (R04355, EC 2.3.1.179). Catalysed by 3-oxoacyl-[acyl-carrier-protein] synthase II: F6J85_09035.
  Alternative to steps 3-4: Acetyl-CoA + Malonyl-[acyl-carrier protein] => Acetoacetyl-[acp]. Acetyl-CoA + Malonyl-[acyl-carrier protein] <=> Acetoacetyl-[acp] + CoA + CO2 (R10707, EC 2.3.1.180). Catalysed by 3-oxoacyl-[acyl-carrier-protein] synthase III: F6J85_09025.

Further reactions
  Acetoacetyl-[acp] => (3R)-3-Hydroxybutanoyl-[acyl-carrier protein]. (3R)-3-Hydroxybutanoyl-[acyl-carrier protein] + NADP+ <=> Acetoacetyl-[acp] + NADPH + H+ (R04533, EC 1.1.1.100). Catalysed by 3-oxoacyl-[acyl-carrier protein] reductase: F6J85_05305, F6J85_07560, F6J85_08885, F6J85_15000.
  Butyryl-[acp] + Malonyl-[acyl-carrier protein] => 3-Oxohexanoyl-[acp]. Butyryl-[acp] + Malonyl-[acyl-carrier protein] <=> 3-Oxohexanoyl-[acp] + CO2 + Acyl-carrier protein (R04952, EC 2.3.1.179). Catalysed by 3-oxoacyl-[acyl-carrier-protein] synthase II: F6J85_09035.
  3-Oxohexanoyl-[acp] => (3R)-3-Hydroxyhexanoyl-[acyl-carrier protein]. (3R)-3-Hydroxyhexanoyl-[acyl-carrier protein] + NADP+ <=> 3-Oxohexanoyl-[acp] + NADPH + H+ (R04953, EC 1.1.1.100). Catalysed by 3-oxoacyl-[acyl-carrier protein] reductase: F6J85_05305, F6J85_07560, F6J85_08885, F6J85_15000.
  Hexanoyl-[acp] + Malonyl-[acyl-carrier protein] => 3-Oxooctanoyl-[acp]. Hexanoyl-[acp] + Malonyl-[acyl-carrier protein] <=> 3-Oxooctanoyl-[acp] + CO2 + Acyl-carrier protein (R04957, EC 2.3.1.179). Catalysed by 3-oxoacyl-[acyl-carrier-protein] synthase II: F6J85_09035.
  3-Oxooctanoyl-[acp] => (3R)-3-Hydroxyoctanoyl-[acyl-carrier protein]. (3R)-3-Hydroxyoctanoyl-[acyl-carrier protein] + NADP+ <=> 3-Oxooctanoyl-[acp] + NADPH + H+ (R04536, EC 1.1.1.100). Catalysed by 3-oxoacyl-[acyl-carrier protein] reductase: F6J85_05305, F6J85_07560, F6J85_08885, F6J85_15000.
  Octanoyl-[acp] + Malonyl-[acyl-carrier protein] => 3-Oxodecanoyl-[acp]. Octanoyl-[acp] + Malonyl-[acyl-carrier protein] <=> 3-Oxodecanoyl-[acp] + CO2 + Acyl-carrier protein (R04960, EC 2.3.1.179). Catalysed by 3-oxoacyl-[acyl-carrier-protein] synthase II: F6J85_09035.
  3-Oxodecanoyl-[acp] => (3R)-3-Hydroxydecanoyl-[acyl-carrier protein]. (3R)-3-Hydroxydecanoyl-[acyl-carrier protein] + NADP+ <=> 3-Oxodecanoyl-[acp] + NADPH (R04534, EC 1.1.1.100). Catalysed by 3-oxoacyl-[acyl-carrier protein] reductase: F6J85_05305, F6J85_07560, F6J85_08885, F6J85_15000.
  Decanoyl-[acp] + Malonyl-[acyl-carrier protein] => 3-Oxododecanoyl-[acp]. Decanoyl-[acp] + Malonyl-[acyl-carrier protein] <=> 3-Oxododecanoyl-[acp] + CO2 + Acyl-carrier protein (R04963, EC 2.3.1.179). Catalysed by 3-oxoacyl-[acyl-carrier-protein] synthase II: F6J85_09035.
  3-Oxododecanoyl-[acp] => (3R)-3-Hydroxydodecanoyl-[acyl-carrier protein]. (3R)-3-Hydroxydodecanoyl-[acyl-carrier protein] + NADP+ <=> 3-Oxododecanoyl-[acp] + NADPH + H+ (R04964, EC 1.1.1.100). Catalysed by 3-oxoacyl-[acyl-carrier protein] reductase: F6J85_05305, F6J85_07560, F6J85_08885, F6J85_15000.
  Dodecanoyl-[acyl-carrier protein] + Malonyl-[acyl-carrier protein] => 3-Oxotetradecanoyl-[acp]. Dodecanoyl-[acyl-carrier protein] + Malonyl-[acyl-carrier protein] <=> 3-Oxotetradecanoyl-[acp] + CO2 + Acyl-carrier protein (R04726, EC 2.3.1.179). Catalysed by 3-oxoacyl-[acyl-carrier-protein] synthase II: F6J85_09035.
  3-Oxotetradecanoyl-[acp] => (3R)-3-Hydroxytetradecanoyl-[acyl-carrier protein]. (3R)-3-Hydroxytetradecanoyl-[acyl-carrier protein] + NADP+ <=> 3-Oxotetradecanoyl-[acp] + NADPH + H+ (R04566, EC 1.1.1.100). Catalysed by 3-oxoacyl-[acyl-carrier protein] reductase: F6J85_05305, F6J85_07560, F6J85_08885, F6J85_15000.
  Tetradecanoyl-[acp] + Malonyl-[acyl-carrier protein] => 3-Oxohexadecanoyl-[acp]. Tetradecanoyl-[acp] + Malonyl-[acyl-carrier protein] <=> 3-Oxohexadecanoyl-[acp] + CO2 + Acyl-carrier protein (R04968, EC 2.3.1.179). Catalysed by 3-oxoacyl-[acyl-carrier-protein] synthase II: F6J85_09035.
  3-Oxohexadecanoyl-[acp] => (3R)-3-Hydroxypalmitoyl-[acyl-carrier protein]. (3R)-3-Hydroxypalmitoyl-[acyl-carrier protein] + NADP+ <=> 3-Oxohexadecanoyl-[acp] + NADPH + H+ (R04543, EC 1.1.1.100). Catalysed by 3-oxoacyl-[acyl-carrier protein] reductase: F6J85_05305, F6J85_07560, F6J85_08885, F6J85_15000.
  (6Z,9Z,12Z,15Z,18Z,21Z)-Tetracosahexaenoyl-CoA => (2E,6Z,9Z,12Z,15Z,18Z,21Z)-Tetracosaheptaenoyl-CoA. (6Z,9Z,12Z,15Z,18Z,21Z)-Tetracosahexaenoyl-CoA + Oxygen <=> (2E,6Z,9Z,12Z,15Z,18Z,21Z)-Tetracosaheptaenoyl-CoA + Hydrogen peroxide (R07934, EC 1.3.3.6). Catalysed by acyl-CoA oxidase: F6J85_00870.
  (6Z,9Z,12Z,15Z,18Z)-Tetracosapentaenoyl-CoA => (2E,6Z,9Z,12Z,15Z,18Z)-Tetracosahexaenoyl-CoA. (6Z,9Z,12Z,15Z,18Z)-Tetracosapentaenoyl-CoA + Oxygen <=> (2E,6Z,9Z,12Z,15Z,18Z)-Tetracosahexaenoyl-CoA + Hydrogen peroxide (R07950, EC 1.3.3.6). Catalysed by acyl-CoA oxidase: F6J85_00870.
  Hexadecanoic acid => Palmitoyl-CoA. ATP + Hexadecanoic acid + CoA <=> AMP + Palmitoyl-CoA + Diphosphate (R01280, EC 6.2.1.3). Catalysed by long-chain-fatty-acid---CoA ligase: F6J85_06645, F6J85_09775, F6J85_10155, F6J85_17200.
  Hexadecanoyl-[acp] => 3-Oxostearoyl-[acp]. Hexadecanoyl-[acp] + Malonyl-[acyl-carrier protein] <=> 3-Oxostearoyl-[acp] + Acyl-carrier protein + CO2 (R07762, EC 2.3.1.179). Catalysed by 3-oxoacyl-[acyl-carrier-protein] synthase II: F6J85_09035.
  3-Oxostearoyl-[acp] => (3R)-3-Hydroxyoctadecanoyl-[acyl-carrier protein]. 3-Oxostearoyl-[acp] + NADPH + H+ <=> (3R)-3-Hydroxyoctadecanoyl-[acyl-carrier protein] + NADP+ (R07763, EC 1.1.1.100). Catalysed by 3-oxoacyl-[acyl-carrier protein] reductase: F6J85_05305, F6J85_07560, F6J85_08885, F6J85_15000.

Name of this pathway: Fatty acid metabolism - Microbacterium lushaniae
KEGG pathway mlz01212
Class: Pathway map

Modules complete in this genome
  beta-Oxidation, acyl-CoA synthesis (M00086)
